Pentose and glucuronate interconversions in Bacillus pumilus (strain SAFR-032)
Subsystem of Path2Models BMID000000140645, a genome-scale metabolic model of Bacillus pumilus (strain SAFR-032). It holds 17 reactions and 26 genes.
The model assigns no subsystems; reactions are grouped by the KEGG pathway of their KEGG reaction, so a group may be only a fragment of its pathway. Arrows are two-way because the pipeline did not curate directions.

reaction | equation | compartment | EC | gene rule | PMID
MNXR4653_i: D-Ribulose-5-phosphate 3-epimerase | D-xylulose 5-phosphate(2-) <-> D-ribulose 5-phosphate(2-) | intracellular | 5.1.3.1 | rpe or MetaCyc_GH6N_1533_MONOMER or MetaCyc_GH6N_1810_MONOMER | -
MNXR765_i: L-Arabinose aldose-ketose-isomerase | L-arabinopyranose <-> L-Ribulose | intracellular | 5.3.1.4 | araA | -
MNXR4588_i: L-ribulose-5-phosphate 4-epimerase | D-xylulose 5-phosphate(2-) <-> L-ribulose 5-phosphate(2-) | intracellular | 5.1.3.4 | BPUM_RS11615 or MetaCyc_GH6N_2385_MONOMER | -
MNXR35620_i: ATP:D-xylulose 5-phosphotransferase | H(+) + D-xylulose 5-phosphate(2-) + ADP <-> ATP + D-Xylulose | intracellular | 2.7.1.17 | xylB | -
MNXR32596_i: D-xylose aldose-ketose-isomerase | D-xylose <-> D-Xylulose | intracellular | 5.3.1.5 | xylA | -
MNXR37123_i: UTP:alpha-D-glucose-1-phosphate uridylyltransferase | H(+) + diphosphate(3-) + UDP-D-glucose(2-) <-> H(+) + UTP (3-) + alpha-D-glucose 1-phosphate(2-) | intracellular | 2.7.7.9 | galU or MetaCyc_GH6N_3301_MONOMER | -
MNXR2849_i: D-glucuronate aldose-ketose-isomerase | D-glucopyranuronate <-> D-fructuronate | intracellular | 5.3.1.12 | uxaC | -
MNXR55612_i: D-Galacturonate aldose-ketose-isomerase | D-Tagaturonate <-> alpha-D-galacturonate | intracellular | 5.3.1.12 | uxaC | -
MNXR35715_i: Pectin pectylhydrolase | H2O + a pectin <-> methanol + Pectate | intracellular | 3.1.1.11 | BPUM_RS09085 | -
MNXR35714_i: (1->4)-alpha-D-galacturonan reducing-end-disaccharide-lyase | 4-(4-deoxy-alpha-D-gluc-4-enuronosyl)-D-galacturonate + Pectate <-> Pectate | intracellular | 4.2.2.2, 4.2.2.9 | BPUM_RS17410 | -
MNXR6566_i: 5-Dehydro-4-deoxy-D-glucuronate ketol-isomerase | 5-dehydro-4-deoxy-D-glucuronate <-> 3-deoxy-D-glycero-hexo-2,5-diulosonate | intracellular | 5.3.1.17 | kduI or MetaCyc_GH6N_3328_MONOMER | -
MNXR6834_i: 2-Dehydro-3-deoxy-D-gluconate:NAD+ 5-oxidoreductase | H(+) + NADH(2-) + 3-deoxy-D-glycero-hexo-2,5-diulosonate <-> 2-dehydro-3-deoxy-D-gluconate + NAD(+) | intracellular | 1.1.1.125, 1.1.1.127 | kduD or MetaCyc_GH6N_3329_MONOMER | -
MNXR686_i: D-altronate hydro-lyase (2-dehydro-3-deoxy-D-gluconate-forming) | H2O + 2-dehydro-3-deoxy-D-gluconate <-> D-altronate | intracellular | 4.2.1.7 | BPUM_RS14885 or MetaCyc_GH6N_3065_MONOMER | -
MNXR32450_i: D-Altronate:NAD+ 3-oxidoreductase | H(+) + NADH(2-) + D-Tagaturonate <-> D-altronate + NAD(+) | intracellular | 1.1.1.57, 1.1.1.58 | BPUM_RS14890 | -
MNXR24865_i: UDP-glucose:NAD+ 6-oxidoreductase | H2O + UDP-D-glucose(2-) + 2 NAD(+) <-> 3 H(+) + 2 NADH(2-) + UDP-alpha-D-glucuronate(3-) | intracellular | 1.1.1.22 | tuaD or BPUM_RS16270 or MetaCyc_GH6N_3290_MONOMER or MetaCyc_GH6N_3358_MONOMER | -
MNXR3617_i: D-mannonate hydro-lyase | H2O + 2-dehydro-3-deoxy-D-gluconate <-> D-mannonate | intracellular | 4.2.1.8 | MetaCyc_GH6N_3065_MONOMER | -
MNXR5727_i: 2,5-dioxopentanoate:NADP+ 5-oxidoreductase | H2O + NADP(+) + 2,5-dioxopentanoate <-> 2 H(+) + 2-oxoglutarate + NADPH | intracellular | 1.2.1.-, 1.2.1.26, 1.2.1.3 | BPUM_RS08925 or BPUM_RS09335 | -